Alanine, aspartate and glutamate metabolism in an organism or community that the file does not name
Subsystem of Lactobacillus_SEED_model (SystemsBioinformatics/pub-data), a genome-scale metabolic model of an organism or community that the file does not name. It holds 15 reactions and 21 genes.
The model file names no subsystems; reactions are grouped by the subsystem or pathway that their identifiers have in BiGG, VMH, KEGG or MetaCyc, so a group may be only a fragment of its pathway.

1. Succinate semialdehyde NADP plus oxidoreductase, EC 1.2.1.16, 1.2.1.79
   H2O + NADP + 4-Oxobutanoate → 2 H+ + NADPH + Succinate  (cytosol_0)
   Genes: NC_004567.2_prot_YP_004890650.1_2528
   Note: PROTEIN_ASSOCIATION:NC_004567.2_prot_YP_004890650.1_2528

2. N Acetyl L aspartate amidohydrolase, EC 3.5.1.15
   H2O + N-Acetyl-L-aspartate ⇌ L-Aspartate + Acetate  (cytosol_0)
   Genes: NC_004567.2_prot_YP_004890269.1_2154
   Note: PROTEIN_ASSOCIATION:NC_004567.2_prot_YP_004890269.1_2154

3. L aspartate L glutamine amido ligase AMP forming, EC 6.3.5.4
   ATP + H2O + L-Aspartate + L-Glutamine → PPi + 2 H+ + L-Glutamate + AMP + L-Asparagine  (cytosol_0)
   Genes: NC_004567.2_prot_YP_004888924.1_826 or NC_004567.2_prot_YP_004890644.1_2522
   Note: PROTEIN_ASSOCIATION:(NC_004567.2_prot_YP_004888924.1_826 or NC_004567.2_prot_YP_004890644.1_2522)

4. L glutamine D fructose 6 phosphate isomerase deaminating, EC 2.6.1.16
   D-fructose-6-phosphate + L-Glutamine ⇌ L-Glutamate + D-Glucosamine phosphate  (cytosol_0)
   Genes: NC_004567.2_prot_YP_004890842.1_2711
   Note: PROTEIN_ASSOCIATION:NC_004567.2_prot_YP_004890842.1_2711

5. L Glutamate ammonia ligase ADP forming, EC 6.3.1.2
   ATP + L-Glutamate + NH3 → H+ + ADP + Phosphate + L-Glutamine  (cytosol_0)
   Genes: NC_004567.2_prot_YP_004889412.1_1306
   Note: PROTEIN_ASSOCIATION:NC_004567.2_prot_YP_004889412.1_1306

6. L Glutamate NADP plus oxidoreductase deaminating, EC 1.4.1.3, 1.4.1.4
   H2O + L-Glutamate + NADP ⇌ H+ + NADPH + NH3 + 2-Oxoglutarate  (cytosol_0)
   Genes: NC_004567.2_prot_YP_004889072.1_972
   Note: PROTEIN_ASSOCIATION:NC_004567.2_prot_YP_004889072.1_972

7. L Aspartate 2 oxoglutarate aminotransferase, EC 2.6.1.1
   L-Aspartate + 2-Oxoglutarate ⇌ L-Glutamate + Oxaloacetate  (cytosol_0)
   Genes: NC_004567.2_prot_YP_004890322.1_2207 or NC_004567.2_prot_YP_004889262.1_1156 or NC_004567.2_prot_YP_004890321.1_2206 or NC_004567.2_prot_YP_004890377.1_2262 or NC_004567.2_prot_YP_004889547.1_1442 or NC_004567.2_prot_YP_004889168.1_1064 or NC_004567.2_prot_YP_004889264.1_1158
   Note: PROTEIN_ASSOCIATION:(NC_004567.2_prot_YP_004890322.1_2207 or NC_004567.2_prot_YP_004889262.1_1156 or NC_004567.2_prot_YP_004890321.1_2206 or NC_004567.2_prot_YP_004890377.1_2262 or NC_004567.2_prot_YP_004889547.1_1442 or NC_004567.2_prot_YP_004889168.1_1064 or NC_004567.2_prot_YP_004889264.1_1158)

8. L glutamate 1 carboxy lyase 4 aminobutanoate forming, EC 4.1.1.15
   H+ + L-Glutamate → CO2 + GABA  (cytosol_0)
   Genes: NC_004567.2_prot_YP_004890915.1_2778
   Note: PROTEIN_ASSOCIATION:NC_004567.2_prot_YP_004890915.1_2778

9. L Asparagine amidohydrolase, EC 3.5.1.1, 3.5.1.38
   H2O + L-Asparagine → L-Aspartate + NH3  (cytosol_0)
   Genes: NC_004567.2_prot_YP_004890365.1_2250
   Note: PROTEIN_ASSOCIATION:NC_004567.2_prot_YP_004890365.1_2250

10. L aspartate ammonia ligase AMP forming, EC 6.3.1.1, 6.3.5.4
   ATP + L-Aspartate + NH3 → PPi + 2 H+ + AMP + L-Asparagine  (cytosol_0)
   Genes: NC_004567.2_prot_YP_004888905.1_807
   Note: PROTEIN_ASSOCIATION:NC_004567.2_prot_YP_004888905.1_807

11. L Citrulline L aspartate ligase AMP forming, EC 6.3.4.5
   ATP + L-Aspartate + Citrulline ⇌ PPi + 2 H+ + AMP + L-Argininosuccinate  (cytosol_0)
   Genes: NC_004567.2_prot_YP_004888752.1_656
   Note: PROTEIN_ASSOCIATION:NC_004567.2_prot_YP_004888752.1_656

12. 2 Nomega L argininosuccinate arginine lyase fumarate forming, EC 4.3.2.1
   L-Argininosuccinate ⇌ Fumarate + L-Arginine  (cytosol_0)
   Genes: NC_004567.2_prot_YP_004888753.1_657
   Note: PROTEIN_ASSOCIATION:NC_004567.2_prot_YP_004888753.1_657

13. L Aspartate ammonia lyase, EC 3.5.1.38, 4.3.1.1
   L-Aspartate ⇌ Fumarate + NH3  (cytosol_0)
   Genes: NC_004567.2_prot_YP_004890441.1_2327
   Note: PROTEIN_ASSOCIATION:NC_004567.2_prot_YP_004890441.1_2327

14. Succinate semialdehyde NAD plus oxidoreductase, EC 1.2.1.16, 1.2.1.24
   H2O + NAD + 4-Oxobutanoate → 2 H+ + NADH + Succinate  (cytosol_0)
   Genes: NC_004567.2_prot_YP_004890650.1_2528
   Note: PROTEIN_ASSOCIATION:NC_004567.2_prot_YP_004890650.1_2528

15. Carbon dioxide ammonia ligase ADP forming carbamate phosphorylating, EC 6.3.4.16, 6.3.4.16-
   2 ATP + H2O + CO2 + NH3 ⇌ 3 H+ + 2 ADP + Phosphate + Carbamoylphosphate  (cytosol_0)
   Genes: NC_004567.2_prot_YP_004888492.1_396
   Note: PROTEIN_ASSOCIATION:NC_004567.2_prot_YP_004888492.1_396

Genes: NC_004567.2_prot_YP_004890650.1_2528, NC_004567.2_prot_YP_004888924.1_826, NC_004567.2_prot_YP_004890644.1_2522, NC_004567.2_prot_YP_004888753.1_657, NC_004567.2_prot_YP_004890269.1_2154, NC_004567.2_prot_YP_004888905.1_807, NC_004567.2_prot_YP_004890842.1_2711, NC_004567.2_prot_YP_004889412.1_1306, NC_004567.2_prot_YP_004888492.1_396, NC_004567.2_prot_YP_004889072.1_972, NC_004567.2_prot_YP_004890322.1_2207, NC_004567.2_prot_YP_004889262.1_1156, NC_004567.2_prot_YP_004890321.1_2206, NC_004567.2_prot_YP_004890377.1_2262, NC_004567.2_prot_YP_004889547.1_1442, NC_004567.2_prot_YP_004889168.1_1064, NC_004567.2_prot_YP_004889264.1_1158, NC_004567.2_prot_YP_004890915.1_2778, NC_004567.2_prot_YP_004888752.1_656, NC_004567.2_prot_YP_004890365.1_2250, NC_004567.2_prot_YP_004890441.1_2327